A KEGG organism pathway
Organism: Anoplopoma fimbria (sablefish) (Eukaryotes > Animals > Fishes > other Teleostei) (part 13 of 13)
Derived from the reference map by orthology, which does not show that the pathway is active here.

## Further reactions
  19(S)-HETE <=> Arachidonate. Arachidonate + [Reduced NADPH---hemoprotein reductase] + Oxygen <=> 19(S)-HETE + [Oxidized NADPH---hemoprotein reductase] + H2O (R07046, EC 1.14.14.1, 1.14.14.80). Catalysed by cytochrome P450 family 2 subfamily J: 129094823; long-chain fatty acid omega-monooxygenase: cyp2u1.
  9(10)-EpOME <=> Linoleate. Linoleate + Oxygen + NADPH + H+ <=> 9(10)-EpOME + NADP+ + H2O (R07055, EC 1.14.14.1). Catalysed by cytochrome P450 family 2 subfamily J: 129094823; cytochrome P450 family 3 subfamily A: 129091966, 129092282, 129095409, 129096529, 129100336, 129116791.
  12(13)-EpOME <=> Linoleate. Linoleate + Oxygen + NADPH + H+ <=> 12(13)-EpOME + NADP+ + H2O (R07056, EC 1.14.14.1). Catalysed by cytochrome P450 family 2 subfamily J: 129094823; cytochrome P450 family 3 subfamily A: 129091966, 129092282, 129095409, 129096529, 129100336, 129116791.
  1-(1-Alkenyl)-sn-glycero-3-phosphoethanolamine <=> O-1-Alk-1-enyl-2-acyl-sn-glycero-3-phosphoethanolamine. O-1-Alk-1-enyl-2-acyl-sn-glycero-3-phosphoethanolamine + H2O <=> 1-(1-Alkenyl)-sn-glycero-3-phosphoethanolamine + Carboxylate (R07379, EC 3.1.1.4). Catalysed by secretory phospholipase A2: pla2g12b, 129095924, pla2g12a, pla2g10, 129100660, pla2g1b, 129101573, pla2g3, 129102622, 129102638; phospholipase B1, membrane-associated: plb1, 129107591; cytosolic phospholipase A2: pla2g4f.1, pla2g4ab, 129098367; calcium-independent phospholipase A2: pla2g6, 129116800; HRAS-like suppressor 3: 129090199, 129103068, plaat1l.
  1-(1-Alkenyl)-sn-glycero-3-phosphoethanolamine <=> 1-(1-Alkenyl)-sn-glycerol. 1-(1-Alkenyl)-sn-glycero-3-phosphoethanolamine + H2O <=> 1-(1-Alkenyl)-sn-glycerol + Ethanolamine phosphate (R07380, EC 3.1.4.-). Catalysed by ectonucleotide pyrophosphatase/phosphodiesterase family member 6: enpp6 (129116290).
  1-(1-Alkenyl)-sn-glycero-3-phosphoethanolamine <=> 1-(1-Alkenyl)-sn-glycero-3-phosphate. 1-(1-Alkenyl)-sn-glycero-3-phosphoethanolamine + H2O <=> 1-(1-Alkenyl)-sn-glycero-3-phosphate + Ethanolamine (R07388, EC 3.1.4.39). Catalysed by ectonucleotide pyrophosphatase/phosphodiesterase family member 2: enpp2l (129096846), enpp2 (129109822); lysophospholipase D: gdpd1 (129090929), gdpd3a (129098710).
  4-Fluoromuconolactone <=> 2-Maleylacetate. 4-Fluoromuconolactone + H2O <=> 2-Maleylacetate + Hydrofluoric acid (R08121, EC 3.1.1.45). Catalysed by carboxymethylenebutenolidase: cmbl.
  9-cis-Retinol <=> 9-cis-Retinal. 9-cis-Retinol + NAD+ <=> 9-cis-Retinal + NADH + H+ (R08382, EC 1.1.1.315). Catalysed by 11-cis-retinol dehydrogenase / 3alpha-hydroxysteroid dehydrogenase: rdh5.
  9-cis-Retinal <=> 9-cis-Retinoic acid. 9-cis-Retinal + Oxygen + H2O <=> 9-cis-Retinoic acid + Hydrogen peroxide (R08384, EC 1.2.3.1). Catalysed by aldehyde oxidase: aox6.
  9-cis-Retinal <=> 9-cis-Retinoic acid. 9-cis-Retinal + NAD+ + H2O <=> 9-cis-Retinoic acid + NADH + H+ (R08385, EC 1.2.1.36). Catalysed by retinal dehydrogenase: aldh1a2, 129100695, aldh1a3.
  9-cis-Retinol <=> 9-cis-Retinal. 9-cis-Retinol + NADP+ <=> 9-cis-Retinal + NADPH + H+ (R08383, EC 1.1.1.-). Catalysed by dehydrogenase/reductase SDR family member 4: dhrs4; retinol dehydrogenase 12: rdh12, 129107892, crdhl, si:ch211-107o10.3, zgc:112332, si:dkey-73n8.3, rdh12l.
  Allopregnanolone <=> 5alpha-Pregnane-3alpha,17alpha-diol-20-one. Allopregnanolone + [Reduced NADPH---hemoprotein reductase] + Oxygen <=> 5alpha-Pregnane-3alpha,17alpha-diol-20-one + [Oxidized NADPH---hemoprotein reductase] + H2O (R13213, EC 1.14.14.19). Catalysed by steroid 17alpha-monooxygenase / 17alpha-hydroxyprogesterone deacetylase: cyp17a1, 129093054.
  N-Acetyl-D-galactosamine <=> N-Acetyl-alpha-D-galactosamine 1-phosphate. N-Acetyl-D-galactosamine + ATP <=> N-Acetyl-alpha-D-galactosamine 1-phosphate + ADP (R08967, EC 2.7.1.157). Catalysed by N-acetylgalactosamine kinase: galk2 (129107705).
  Links Long-chain acyl-CoA and CoA. Long-chain acyl-CoA + H2O <=> Long-chain fatty acid + CoA (R09450, EC 3.1.2.2). Catalysed by acyl-coenzyme A thioesterase 1/2/4: 129088960, acot20, 129108046, 129108676; acyl-coenzyme A thioesterase THEM4: them4 (129109797); acyl-coenzyme A thioesterase 7: acot7; acyl-coenzyme A thioesterase MBLAC2: mblac2 (129101575).
  Prostaglandin F2alpha <=> Prostaglandin H2. Thioredoxin + Prostaglandin H2 <=> Thioredoxin disulfide + Prostaglandin F2alpha (R09506, EC 1.11.1.20). Catalysed by prostamide/prostaglandin F2alpha synthase: prxl2b (129105924).
  FADH2 <=> FAD. FAD + NADPH + H+ <=> FADH2 + NADP+ (R09520, EC 1.5.1.30). Catalysed by biliverdin reductase / flavin reductase: blvrb.
  Phosphatidylinositol-3,4,5-trisphosphate <=> 1-Phosphatidyl-1D-myo-inositol 3,4-bisphosphate. Phosphatidylinositol-3,4,5-trisphosphate + H2O <=> 1-Phosphatidyl-1D-myo-inositol 3,4-bisphosphate + Orthophosphate (R09827, EC 3.1.3.36, 3.1.3.86). Catalysed by inositol polyphosphate 5-phosphatase INPP5B/F: ocrl, inpp5b; phosphatidylinositol-3,4,5-trisphosphate 5-phosphatase 1: inpp5d (129094414); phosphatidylinositol-3,4,5-trisphosphate 5-phosphatase 2: inppl1b (129089910), inppl1a (129092034); inositol polyphosphate 5-phosphatase INPP5E: inpp5e; synaptojanin: synj1.
  Leukotriene C4 <=> Leukotriene D4. Leukotriene C4 + H2O <=> Leukotriene D4 + L-Glutamate (R09875, EC 3.4.19.14). Catalysed by gamma-glutamyltranspeptidase / glutathione hydrolase / leukotriene-C4 hydrolase: ggt5a, ggt5b, ggt1b.
  2,3-Epoxymenaquinone <=> Menaquinol. 2,3-Epoxymenaquinone + Gla protein + H2O <=> Menaquinol + Gla protein precursor + CO2 + Oxygen (R09991, EC 4.1.1.90). Catalysed by vitamin K-dependent gamma-carboxylase: ggcx.
  2,3-Epoxymenaquinone <=> Menaquinone. 2,3-Epoxymenaquinone + Dithiothreitol <=> Menaquinone + Oxidized dithiothreitol + H2O (R09992, EC 1.17.4.4). Catalysed by vitamin-K-epoxide reductase (warfarin-sensitive): vkorc1, vkorc1l1.
  Linamarin <=> Acetone cyanohydrin. Linamarin + H2O <=> Acetone cyanohydrin + beta-D-Glucose (R10040, EC 3.2.1.21). Catalysed by beta-glucosidase: gba3.
  N-Acetylaspartylglutamate <=> N-Acetyl-L-aspartate. ATP + N-Acetyl-L-aspartate + L-Glutamate <=> ADP + Orthophosphate + N-Acetylaspartylglutamate (R10678, EC 6.3.2.41). Catalysed by beta-citrylglutamate/N-acetylaspartylglutamate synthase: rimkla.
  Very-long-chain (3R)-3-hydroxyacyl-CoA <=> Very-long-chain 3-oxoacyl-CoA. Very-long-chain (3R)-3-hydroxyacyl-CoA + NADP+ <=> Very-long-chain 3-oxoacyl-CoA + NADPH + H+ (R10826, EC 1.1.1.330). Catalysed by 17beta-estradiol 17-dehydrogenase / very-long-chain 3-oxoacyl-CoA reductase: hsd17b12b, hsd17b12a, hsd20b2.
  Very-long-chain (3R)-3-hydroxyacyl-CoA <=> Very-long-chain trans-2,3-dehydroacyl-CoA. Very-long-chain (3R)-3-hydroxyacyl-CoA <=> Very-long-chain trans-2,3-dehydroacyl-CoA + H2O (R10827, EC 4.2.1.134). Catalysed by very-long-chain (3R)-3-hydroxyacyl-CoA dehydratase: hacd4 (129093089), 129104206, hacd2 (129104800), hacd3 (129107760), hacd1 (129110508).
  1-Phosphatidyl-1D-myo-inositol 3,5-bisphosphate <=> 1-Phosphatidyl-1D-myo-inositol 5-phosphate. 1-Phosphatidyl-1D-myo-inositol 3,5-bisphosphate + H2O <=> 1-Phosphatidyl-1D-myo-inositol 5-phosphate + Orthophosphate (R10928, EC 3.1.3.95). Catalysed by myotubularin: mtm1; myotubularin-related protein 1/2: mtmr1a (129093071), mtmr2 (129113225); myotubularin-related protein 3/4: mtmr3 (129100817), mtmr4 (129113451); myotubularin-related protein 6/7/8: mtmr7a (129089800), mtmr7b (129095326), mtmr6 (129110497); myotubularin-related protein 14: mtmr14 (129105237).
  1-Phosphatidyl-1D-myo-inositol 5-phosphate <=> 1-Phosphatidyl-D-myo-inositol 4,5-bisphosphate. ATP + 1-Phosphatidyl-1D-myo-inositol 5-phosphate <=> ADP + 1-Phosphatidyl-D-myo-inositol 4,5-bisphosphate (R05803, EC 2.7.1.149). Catalysed by 1-phosphatidylinositol-5-phosphate 4-kinase: 129096063, pip4k2ca (129099647), 129106127, pip4k2aa (129110525).
  (S)-2-Aminobutanoate <=> 2-Oxobutanoate. (S)-2-Aminobutanoate + 2-Oxoglutarate <=> 2-Oxobutanoate + L-Glutamate (R10991, EC 2.6.1.42). Catalysed by branched-chain amino acid aminotransferase: bcat2, bcat1.
  (S)-2-Aminobutanoate <=> 2-Oxobutanoate. L-Alanine + 2-Oxobutanoate <=> Pyruvate + (S)-2-Aminobutanoate (R10992, EC 2.6.1.44). Catalysed by alanine-glyoxylate transaminase / (R)-3-amino-2-methylpropionate-pyruvate transaminase: 129102107, 129102201.
  (S)-2-Aminobutanoate <=> gamma-L-Glutamyl-L-2-aminobutyrate. ATP + L-Glutamate + (S)-2-Aminobutanoate <=> ADP + Orthophosphate + gamma-L-Glutamyl-L-2-aminobutyrate (R10993, EC 6.3.2.2). Catalysed by glutamate---cysteine ligase catalytic subunit: gclc; glutamate---cysteine ligase regulatory subunit: gclm.
  gamma-L-Glutamyl-L-2-aminobutyrate <=> Ophthalmate. ATP + gamma-L-Glutamyl-L-2-aminobutyrate + Glycine <=> ADP + Orthophosphate + Ophthalmate (R10994, EC 6.3.2.3). Catalysed by glutathione synthase: gss.
  1-Phosphatidyl-1D-myo-inositol 3,5-bisphosphate <=> 1-Phosphatidyl-1D-myo-inositol 3-phosphate. 1-Phosphatidyl-1D-myo-inositol 3,5-bisphosphate + H2O <=> 1-Phosphatidyl-1D-myo-inositol 3-phosphate + Orthophosphate (R12124, EC 3.1.3.-). Catalysed by phosphatidylinositol 3,5-bisphosphate 5-phosphatase: fig4a (129107114).
  Polyprenol <=> Dolichol. Dolichol + NADP+ <=> Polyprenol + NADPH + H+ (R12299, EC 1.3.1.94). Catalysed by 3-oxo-5-alpha-steroid 4-dehydrogenase 3 / polyprenol reductase: srd5a3.
  Dolichol <=> Dolichyl phosphate. CTP + Dolichol <=> CDP + Dolichyl phosphate (R01018, EC 2.7.1.108). Catalysed by dolichol kinase: dolk (129102591).
  Dolichol <=> Dolichal. Dolichol + NADP+ <=> Dolichal + NADPH + H+ (R13403, EC 1.1.1.441). Catalysed by polyprenol dehydrogenase [NAD(P)H]: 129104813, dhrsx (129111762).
  Dolichal <=> ditrans,polycis-Polyprenal. Dolichal + NADP+ <=> ditrans,polycis-Polyprenal + NADPH + H+ (R13444, EC 1.3.1.94). Catalysed by 3-oxo-5-alpha-steroid 4-dehydrogenase 3 / polyprenol reductase: srd5a3.
  C22972 <=> C22966 + Hexadecanoic acid. C22972 + H2O <=> C22966 + Hexadecanoic acid (R12687, EC 3.-.-.-). Catalysed by GPI inositol-deacylase: pgap1.
  C22966 <=> C22967. C22966 + H2O <=> C22967 + Unsaturated fatty acid (R13395, EC 3.1.1.-). Catalysed by post-GPI attachment to proteins factor 3: pgap3.
  Daidzin <=> Daidzein. Daidzin + H2O <=> Daidzein + beta-D-Glucose (R13051, EC 3.2.1.21). Catalysed by beta-glucosidase: gba3.
  5alpha-Pregnane-3,20-dione <=> 5alpha-Pregnan-17alpha-ol-3,20-dione. 5alpha-Pregnane-3,20-dione + [Reduced NADPH---hemoprotein reductase] + Oxygen <=> 5alpha-Pregnan-17alpha-ol-3,20-dione + [Oxidized NADPH---hemoprotein reductase] + H2O (R13212, EC 1.14.14.19). Catalysed by steroid 17alpha-monooxygenase / 17alpha-hydroxyprogesterone deacetylase: cyp17a1, 129093054.
  (GlcN)1 (Man)3 (EtN)2 (P)2 (protein)1 (Ino-P)1 <=> (GalNAc)1 (GlcN)1 (Man)3 (EtN)2 (P)2 (protein)1 (Ino-P)1. UDP-N-acetyl-D-galactosamine + G13046 <=> UDP + G13350 (R13390). Catalysed by post-GPI attachment to proteins factor 4: pgap4 (129095586).
  (GalNAc)1 (GlcN)1 (Man)3 (EtN)2 (P)2 (protein)1 (Ino-P)1 <=> (Gal)1 (GalNAc)1 (GlcN)1 (Man)3 (EtN)2 (P)2 (protein)1 (Ino-P)1. UDP-D-galactose + G13350 <=> UDP + G13351 (R13391, EC 2.4.1.62). Catalysed by ganglioside galactosyltransferase: b3galt4.
  Polyprenol <=> ditrans,polycis-Polyprenal. Polyprenol + NAD+ <=> ditrans,polycis-Polyprenal + NADH + H+ (R13402, EC 1.1.1.441). Catalysed by polyprenol dehydrogenase [NAD(P)H]: 129104813, dhrsx.
  21-Deoxycortisol <=> 11beta-Hydroxyandrost-4-ene-3,17-dione. 21-Deoxycortisol + [Reduced NADPH---hemoprotein reductase] + Oxygen <=> 11beta-Hydroxyandrost-4-ene-3,17-dione + Acetate + [Oxidized NADPH---hemoprotein reductase] + H2O (R13460, EC 1.14.14.32). Catalysed by steroid 17alpha-monooxygenase / 17alpha-hydroxyprogesterone deacetylase: cyp17a1, 129093054.
  Acyl-[acyl-carrier protein] + Malonyl-[acyl-carrier protein] <=> 3-Oxoacyl-[acyl-carrier protein] + CO2 + Acyl-carrier protein (R02768, EC 2.3.1.179). Catalysed by 3-oxoacyl-[acyl-carrier-protein] synthase II: oxsm.

## Other genes on the map
  uqcrfs1 (129105382): cytochrome b-c1 complex subunit Rieske, mitochondrial [K00411; EC 7.1.1.8]
  129108696: cytochrome b-c1 complex subunit Rieske, mitochondrial-like [K00411; EC 7.1.1.8]
  CYTB (13230440): cytochrome b [K00412]
  cyc1 (129105969): ubiquinol-cytochrome c reductase cytochrome c1 subunit [K00413]
  uqcrc1 (129105710): ubiquinol-cytochrome c reductase core subunit 1 [K00414]
  uqcrc2b (129091381): ubiquinol-cytochrome c reductase core subunit 2 [K00415]
  129098234: ubiquinol-cytochrome c reductase core subunit 2 [K00415]
  129088983: ubiquinol-cytochrome c reductase subunit 6 [K00416]
  uqcrh (129094189): ubiquinol-cytochrome c reductase subunit 6 [K00416]
  uqcrb (129097584): ubiquinol-cytochrome c reductase subunit 7 [K00417]
  uqcrq (129090287): ubiquinol-cytochrome c reductase subunit 8 [K00418]
  uqcr10 (129102550): ubiquinol-cytochrome c reductase subunit 9 [K00419]
  uqcr11 (129088913): ubiquinol-cytochrome c reductase subunit 10 [K00420]
  129094853: ubiquinol-cytochrome c reductase subunit 10 [K00420]
  scd (129091453): acyl-CoA desaturase [K00507; EC 1.14.19.1]
  scdb (129092083): stearoyl-CoA desaturase b [K00507; EC 1.14.19.1]
  b3gat1a (129094285): galactosylgalactosylxylosylprotein 3-beta-glucuronosyltransferase 1 [K00735; EC 2.4.1.135]
  b3gat1b (129113141): galactosylgalactosylxylosylprotein 3-beta-glucuronosyltransferase 1 [K00735; EC 2.4.1.135]
  st6gal2a (129104293): beta-galactoside alpha-2,6-sialyltransferase 2 isoform X1 [K00779; EC 2.4.3.1]
  129111992: LOW QUALITY PROTEIN: beta-galactoside alpha-2,6-sialyltransferase 2-like [K00779; EC 2.4.3.1]
  129116504: beta-galactoside alpha-2,6-sialyltransferase 2-like [K00779; EC 2.4.3.1]
  129109106: potassium-transporting ATPase alpha chain 1 [K01542; EC 7.2.2.19]
  129108505: potassium-transporting ATPase subunit beta-like [K01543; EC 7.2.2.19]
  glceb (129108435): D-glucuronyl C5-epimerase B [K01793; EC 5.1.3.17]
  ATP8 (13230432): ATP synthase F0 subunit 8 [K02125]
  ATP6 (13230433): ATP synthase F0 subunit 6 [K02126]
  atp5pb (129099836): ATP synthase F(0) complex subunit B1, mitochondrial [K02127]
  atp5mc1 (129098061): ATP synthase F(0) complex subunit C1, mitochondrial [K02128]
  129099550: F-type H+-transporting ATPase subunit c [K02128]
  atp5mc3a (129104398): ATP synthase membrane subunit c locus 3a [K02128]
  atp5mf (129098722): ATP synthase subunit f, mitochondrial [K02130]
  atp5pf (129111915): ATP synthase-coupling factor 6, mitochondrial [K02131]
  129100996: F-type H+-transporting ATPase subunit alpha [K02132]
  atp5f1a (129102228): ATP synthase subunit alpha, mitochondrial [K02132]
  atp5f1b (129111813): ATP synthase subunit beta, mitochondrial [K02133; EC 7.1.2.2]
  atp5f1d (129094538): ATP synthase subunit delta, mitochondrial [K02134]
  atp5f1e (129100232): ATP synthase subunit epsilon, mitochondrial [K02135]
  atp5f1c (129112560): ATP synthase subunit gamma, mitochondrial isoform X1 [K02136]
  atp5po (129090060): ATP synthase subunit O, mitochondrial [K02137]
  atp5pd (129096054): ATP synthase subunit d, mitochondrial [K02138]
  atp5mg (129113177): ATP synthase subunit g, mitochondrial [K02140]
  atp6v1h (129114400): V-type proton ATPase subunit H [K02144]
  atp6v1ab (129110452): LOW QUALITY PROTEIN: V-type proton ATPase catalytic subunit A [K02145; EC 7.1.2.2]
  129113207: V-type proton ATPase catalytic subunit A-like [K02145; EC 7.1.2.2]
  129089338: V-type H+-transporting ATPase subunit d [K02146]
  129099068: V-type H+-transporting ATPase subunit d [K02146]
  atp6v1b2a (129091922): V-type proton ATPase subunit B, kidney isoform [K02147]
  atp6v1c1b (129097267): V-type proton ATPase subunit C 1-B [K02148]
  129103862: V-type H+-transporting ATPase subunit C [K02148]
  129109201: V-type H+-transporting ATPase subunit C [K02148]
  atp6v1d (129107080): V-type proton ATPase subunit D [K02149]
  atp6v1e1a (129108246): V-type proton ATPase subunit E 1a [K02150]
  atp6v1e1b (129112331): V-type proton ATPase subunit E 1 [K02150]
  atp6v1f (129112239): V-type proton ATPase subunit F [K02151]
  atp6v1g1 (129102722): V-type proton ATPase subunit G 1 [K02152]
  atp6v0e1 (129090066): V-type proton ATPase subunit e 1 [K02153]
  atp6v0e2 (129095610): ATPase H+ transporting V0 subunit e2 [K02153]
  tcirg1b (129089805): T cell immune regulator 1, ATPase H+ transporting V0 subunit a3b [K02154]
  129093052: V-type proton ATPase 116 kDa subunit a 1-like isoform X1 [K02154]
  atp6v0a1a (129097932): V-type proton ATPase 116 kDa subunit a isoform X1 [K02154]
  atp6v0a2b (129100803): V-type proton ATPase 116 kDa subunit a [K02154]
  atp6v0a2a (129102018): V-type proton ATPase 116 kDa subunit a 2 [K02154]
  atp6v0cb (129091552): ATPase H+ transporting V0 subunit cb [K02155]
  atp6v0ca (129098522): ATPase H+ transporting V0 subunit ca [K02155]
  COX1 (13230430): cytochrome c oxidase subunit I [K02256; EC 7.1.1.9]
  cox11 (129091576): cytochrome c oxidase assembly protein subunit 11 [K02258]
  129104824: cytochrome c oxidase assembly protein subunit 17 [K02260]
  COX2 (13230431): cytochrome c oxidase subunit II [K02261]
  COX3 (13230434): cytochrome c oxidase subunit III [K02262]
  129099671: cytochrome c oxidase subunit 4 [K02263]
  cox4i1 (129103283): cytochrome c oxidase subunit 4 [K02263]
  129104910: cytochrome c oxidase subunit 5a [K02264]
  129108405: cytochrome c oxidase subunit 5a [K02264]
  129091982: cytochrome c oxidase subunit 5b [K02265]
  129102166: cytochrome c oxidase subunit 5b [K02265]
  129102457: cytochrome c oxidase subunit 5b [K02265]
  129098827: cytochrome c oxidase subunit 6a [K02266]
  129101543: cytochrome c oxidase subunit 6a [K02266]
  129091102: cytochrome c oxidase subunit 6b [K02267]
  129096966: cytochrome c oxidase subunit 6b [K02267]
  129109587: cytochrome c oxidase subunit 6b [K02267]
  129106031: cytochrome c oxidase subunit 6c [K02268]
  cox7a2l (129091512): cytochrome c oxidase subunit 7a [K02270]
  129092536: cytochrome c oxidase subunit 7a [K02270]
  cox7a1 (129093039): cytochrome c oxidase subunit 7a [K02270]
  129103084: cytochrome c oxidase subunit 7a [K02270]
  129107233: cytochrome c oxidase subunit 7a [K02270]
  129113924: cytochrome c oxidase subunit 7b [K02271]
  129101562: cytochrome c oxidase subunit 7c [K02272]
  si:dkey-85n7.8 (129102977): COX8 domain-containing protein [K02273]
  129103855: cytochrome c oxidase subunit 8 [K02273]
  fuom (129092441): fucose mutarotase [K02431; EC 5.1.3.29]
  gnpda1 (129089998): glucosamine-6-phosphate isomerase 1 [K02564; EC 3.5.99.6]
  129103470: glucosamine-6-phosphate isomerase 2 [K02564; EC 3.5.99.6]
  ndst1b (129090128): bifunctional heparan sulfate N-deacetylase/N-sulfotransferase 1b [K02576; EC 3.5.1.-, 2.8.2.8]
  ndst2a (129092157): bifunctional heparan sulfate N-deacetylase/N-sulfotransferase 2 isoform X1 [K02577; EC 3.5.1.-, 2.8.2.8]
  ndst3 (129096000): bifunctional heparan sulfate N-deacetylase/N-sulfotransferase 4 isoform X1 [K02579; EC 3.5.1.-, 2.8.2.8]
  slc33a1 (129089679): acetyl-coenzyme A transporter 1 [K03372; EC 2.3.1.-]
  atp6v0b (129112791): V-type proton ATPase 21 kDa proteolipid subunit [K03661]
  atp6ap1b (129099848): V-type proton ATPase subunit S1b [K03662]
  atp6ap1a (129100008): ATPase H+ transporting accessory protein 1a [K03662]
  ndufs4 (129101152): NADH dehydrogenase [ubiquinone] iron-sulfur protein 4, mitochondrial [K03937]
  ndufs5 (129097479): NADH dehydrogenase [ubiquinone] iron-sulfur protein 5 [K03938]
  ndufs6 (129097424): NADH dehydrogenase [ubiquinone] iron-sulfur protein 6, mitochondrial [K03939]
  ndufa1 (129090073): NADH dehydrogenase [ubiquinone] 1 alpha subcomplex subunit 1 [K03945]
  129113995: NADH dehydrogenase (ubiquinone) 1 alpha subcomplex subunit 2 [K03946]
  129115283: NADH dehydrogenase (ubiquinone) 1 alpha subcomplex subunit 2 [K03946]
  ndufa3 (129109742): NADH dehydrogenase [ubiquinone] 1 alpha subcomplex subunit 3 [K03947]
  coxfa4b (129091590): cytochrome c oxidase subunit NDUFA4 [K03948]
  coxfa4a (129098570): cytochrome c oxidase subunit NDUFA4L [K03948]
  ndufa4l2a (129100291): NADH dehydrogenase [ubiquinone] 1 alpha subcomplex subunit 4-like 2 [K03948]
  129106331: NADH dehydrogenase (ubiquinone) 1 alpha subcomplex subunit 4 [K03948]
  ndufa5 (129112424): NADH dehydrogenase [ubiquinone] 1 alpha subcomplex subunit 5 [K03949]
  ndufa6 (129098849): NADH dehydrogenase [ubiquinone] 1 alpha subcomplex subunit 6 [K03950]
  ndufa7 (129094982): NADH dehydrogenase [ubiquinone] 1 alpha subcomplex subunit 7 [K03951]
  ndufa8 (129102554): NADH dehydrogenase [ubiquinone] 1 alpha subcomplex subunit 8 [K03952]
  ndufa9a (129108193): NADH dehydrogenase [ubiquinone] 1 alpha subcomplex subunit 9, mitochondrial [K03953]
  ndufa10 (129104653): NADH dehydrogenase [ubiquinone] 1 alpha subcomplex subunit 10, mitochondrial [K03954]
  ndufab1b (129098835): NADH:ubiquinone oxidoreductase subunit AB1b [K03955]
  ndufa11 (129089436): NADH dehydrogenase [ubiquinone] 1 alpha subcomplex subunit 11 [K03956]
  129107264: NADH dehydrogenase (ubiquinone) 1 beta subcomplex subunit 1 [K03957]
  ndufb2 (129112735): NADH dehydrogenase [ubiquinone] 1 beta subcomplex subunit 2, mitochondrial [K03958]
  ndufb3 (129112974): NADH dehydrogenase [ubiquinone] 1 beta subcomplex subunit 3 isoform X1 [K03959]
  ndufb4 (129110853): NADH dehydrogenase [ubiquinone] 1 beta subcomplex subunit 4 [K03960]
  ndufb5 (129094861): NADH dehydrogenase [ubiquinone] 1 beta subcomplex subunit 5, mitochondrial [K03961]
  ndufb6 (129096152): NADH dehydrogenase [ubiquinone] 1 beta subcomplex subunit 6 [K03962]
  ndufb7 (129096258): NADH dehydrogenase [ubiquinone] 1 beta subcomplex subunit 7 [K03963]
  ndufb8 (129091358): NADH dehydrogenase [ubiquinone] 1 beta subcomplex subunit 8, mitochondrial [K03964]
  ndufb9 (129096932): NADH dehydrogenase [ubiquinone] 1 beta subcomplex subunit 9 [K03965]
  ndufb10 (129098613): NADH dehydrogenase [ubiquinone] 1 beta subcomplex subunit 10 [K03966]
  ndufc1 (129090331): NADH dehydrogenase [ubiquinone] 1 subunit C1, mitochondrial [K03967]
  ndufc2 (129096716): NADH dehydrogenase [ubiquinone] 1 subunit C2 [K03968]
  gpaa1 (129088964): GPI-anchor transamidase subunit GAA1 [K05289]
  pigk (129088857): GPI-anchor transamidase subunit K [K05290]
  pigs (129113716): GPI-anchor transamidase subunit S [K05291]
  pigt (129099756): GPI-anchor transamidase subunit T [K05292]
  pigu (129105868): GPI-anchor transamidase subunit U [K05293]
  129092227: cytochrome c [K08738]
  129097450: cytochrome c [K08738]
  129104567: cytochrome c [K08738]
  b4galnt3b (129108529): beta-1,4-N-acetylgalactosaminyltransferase 3 [K09656; EC 2.4.1.244]
  b4galnt4a (129108546): LOW QUALITY PROTEIN: N-acetyl-beta-glucosaminyl-glycoprotein 4-beta-N-acetylgalactosaminyltransferase 1 [K09657; EC 2.4.1.244]
  129100147: carbohydrate sulfotransferase 8-like [K09672; EC 2.8.2.-]
  chst10 (129111684): carbohydrate 3-sulfotransferase 10 [K09674; EC 2.8.2.-]
  b3gat2 (129092521): galactosylgalactosylxylosylprotein 3-beta-glucuronosyltransferase 2 [K10157; EC 2.4.1.135]
  ndufb11 (129100257): NADH dehydrogenase [ubiquinone] 1 beta subcomplex subunit 11, mitochondrial [K11351]
  ndufa12 (129112729): NADH dehydrogenase [ubiquinone] 1 alpha subcomplex subunit 12 [K11352]
  ndufa13 (129088902): NADH dehydrogenase [ubiquinone] 1 alpha subcomplex subunit 13 [K11353]
  pdhx (129108333): dihydrolipoamide dehydrogenase-binding protein of pyruvate dehydrogenase complex [K13997]
  si:dkey-96f10.1 (129099240): 6-phosphofructo-2-kinase/fructose-2, 6-bisphosphatase isoform X1 [K19028; EC 2.7.1.105, 3.1.3.46]
  pfkfb1 (129100210): 6-phosphofructo-2-kinase/fructose-2, 6-bisphosphatase 1 isoform X1 [K19028; EC 2.7.1.105, 3.1.3.46]
  129099577: 6-phosphofructo-2-kinase/fructose-2, 6-bisphosphatase 2-like [K19029; EC 2.7.1.105, 3.1.3.46]
  pfkfb2b (129105292): 6-phosphofructo-2-kinase/fructose-2, 6-bisphosphatase 2 [K19029; EC 2.7.1.105, 3.1.3.46]
  pfkfb4b (129105347): 6-phosphofructo-2-kinase/fructose-2, 6-bisphosphatase 4b isoform X1 [K19030; EC 2.7.1.105, 3.1.3.46]
  pfkfb4a (129106107): 6-phosphofructo-2-kinase/fructose-2, 6-bisphosphatase 4a isoform X1 [K19030; EC 2.7.1.105, 3.1.3.46]

Name of this pathway: Metabolic pathways - Anoplopoma fimbria (sablefish)
KEGG pathway afb01100

## Modules complete in this genome
  Steroid hormone biosynthesis, cholesterol => pregnenolone => progesterone (M00107)
  C21-Steroid hormone biosynthesis, progesterone => cortisol/cortisone (M00109)
  C19/C18-Steroid hormone biosynthesis, pregnenolone => androstenedione => estrone (M00110)
  Serine biosynthesis, glycerate-3P => serine (M00020)
  GABA (gamma-Aminobutyrate) shunt (M00027)
  Thyroid hormone biosynthesis, tyrosine => triiodothyronine/thyroxine (M00043)
  C10-C20 isoprenoid biosynthesis, non-plant eukaryotes (M00367)
  Urea cycle (M00029)
  Methionine degradation (M00035)
  Ubiquinone biosynthesis, eukaryotes, 4-hydroxybenzoate + polyprenyl-PP => ubiquinone (M00128)
  Pyrimidine degradation, uracil => beta-alanine, thymine => 3-aminoisobutanoate (M00046)
  De novo purine biosynthesis, PRPP + glutamine => IMP (M00048)
  Adenine ribonucleotide biosynthesis, IMP => ADP,ATP (M00049)
  Guanine ribonucleotide biosynthesis, IMP => GDP,GTP (M00050)
  Pyrimidine ribonucleotide biosynthesis, UMP => UDP/UTP,CDP/CTP (M00052)
  Inositol phosphate metabolism, PI=> PIP2 => Ins(1,4,5)P3 => Ins(1,3,4,5)P4 (M00130)
  Inositol phosphate metabolism, Ins(1,3,4,5)P4 => Ins(1,3,4)P3 => myo-inositol (M00131)
  Inositol phosphate metabolism, Ins(1,3,4)P3 => phytate (M00132)
  Polyamine biosynthesis, arginine => ornithine => putrescine (M00134)
  Lysine degradation, lysine => saccharopine => acetoacetyl-CoA (M00032)
  Deoxyribonucleotide biosynthesis, ADP/GDP/CDP/UDP => dATP/dGTP/dCTP/dUTP (M00053)
  Methionine salvage pathway (M00034)
  Leucine degradation, leucine => acetoacetate + acetyl-CoA (M00036)
  beta-Oxidation, acyl-CoA synthesis (M00086)
  GABA biosynthesis, eukaryotes, putrescine => GABA (M00135)
  Lactosylceramide biosynthesis (M00066)
  C1-unit interconversion, eukaryotes (M00141)
  NADH:ubiquinone oxidoreductase, mitochondria (M00142)
  N-glycan precursor biosynthesis (M00055)
  Glycosaminoglycan biosynthesis, linkage tetrasaccharide (M00057)
  Glycosaminoglycan biosynthesis, chondroitin sulfate backbone (M00058)
  Glycosaminoglycan biosynthesis, heparan sulfate backbone (M00059)
  Cysteine biosynthesis, homocysteine + serine => cysteine (M00338)
  Melatonin biosynthesis, animals, tryptophan => serotonin => melatonin (M00037)
  Tryptophan metabolism, tryptophan => kynurenine => 2-aminomuconate (M00038)
  Catecholamine biosynthesis, tyrosine => dopamine => noradrenaline => adrenaline (M00042)
  Tyrosine degradation, tyrosine => homogentisate (M00044)
  Histidine degradation, histidine => N-formiminoglutamate => glutamate (M00045)
  Creatine pathway (M00047)
  NADH dehydrogenase (ubiquinone) Fe-S protein/flavoprotein complex, mitochondria (M00143)
  NADH dehydrogenase (ubiquinone) 1 alpha subcomplex (M00146)
  NADH dehydrogenase (ubiquinone) 1 beta subcomplex (M00147)
  Succinate dehydrogenase (ubiquinone) (M00148)
  Citrate cycle, first carbon oxidation, oxaloacetate => 2-oxoglutarate (M00010)
  Citrate cycle, second carbon oxidation, 2-oxoglutarate => oxaloacetate (M00011)
  Glycolysis, core module involving three-carbon compounds (M00002)
  Gluconeogenesis, oxaloacetate => fructose-6P (M00003)
  Pentose phosphate pathway (Pentose phosphate cycle) (M00004)
  PRPP biosynthesis, ribose-5P => PRPP (M00005)
  Pentose phosphate pathway, oxidative phase, glucose-6P => ribulose-5P (M00006)
  Glycolysis (Embden-Meyerhof pathway), glucose => pyruvate (M00001)
  Glutathione biosynthesis, glutamate => glutathione (M00118)
  Fatty acid elongation in endoplasmic reticulum (M00415)
  Pentose phosphate pathway, non-oxidative phase, fructose-6P => ribose-5P (M00007)
  Citrate cycle (TCA cycle, Krebs cycle) (M00009)
  Cholecalciferol biosynthesis (M00103)
  Glucuronate pathway (uronate pathway) (M00014)
  Proline biosynthesis, glutamate => proline (M00015)
  Coenzyme A biosynthesis, pantothenate => CoA (M00120)
  C5 isoprenoid biosynthesis, mevalonate pathway (M00095)
  Acylglycerol degradation (M00098)
  Sphingosine biosynthesis (M00099)
  Sphingosine degradation (M00100)
  Cholesterol biosynthesis, FPP => cholesterol (M00101)
  Propanoyl-CoA metabolism, propanoyl-CoA => succinyl-CoA (M00741)
  Purine degradation, xanthine => urea (M00546)
  Cytochrome bc1 complex respiratory unit (M00151)
  Cytochrome bc1 complex (M00152)
  Cytochrome c oxidase (M00154)
  UDP-Glc biosynthesis, Glc => UDP-Glc (M00549)
  Betaine biosynthesis, choline => betaine (M00555)
  Glycine cleavage system (M00621)
  Galactose degradation, Leloir pathway, galactose => alpha-D-glucose-1P (M00632)
  UDP-Gal biosynthesis, Gal => UDP-Gal (M00554)
  Sulfoglycolipids biosynthesis, ceramide/1-alkyl-2-acylglycerol => sulfatide/seminolipid (M00067)
  Glycosphingolipid biosynthesis, ganglio series, LacCer => GT3 (M00069)
  Glycosphingolipid biosynthesis, lacto-series, LacCer => Lc4Cer (M00070)
  Glycosphingolipid biosynthesis, neolacto-series, LacCer => nLc4Cer (M00071)
  N-glycosylation by oligosaccharyltransferase (M00072)
  N-glycan precursor trimming (M00073)
  N-glycan biosynthesis, complex type (M00075)
  Dermatan sulfate degradation (M00076)
  Chondroitin sulfate degradation (M00077)
  V-type ATPase, eukaryotes (M00160)
  Heparan sulfate degradation (M00078)
  Keratan sulfate degradation (M00079)
  Fatty acid biosynthesis, initiation (M00082)
  Fatty acid biosynthesis, elongation (M00083)
  Pyruvate oxidation, pyruvate => acetyl-CoA (M00307)
  Fatty acid elongation in mitochondria (M00085)
  beta-Oxidation (M00087)
  Triacylglycerol biosynthesis (M00089)
  Phosphatidylcholine (PC) biosynthesis, choline => PC (M00090)
  Phosphatidylcholine (PC) biosynthesis, PE => PC (M00091)
  Phosphatidylethanolamine (PE) biosynthesis, ethanolamine => PE (M00092)
  Ceramide biosynthesis (M00094)
  beta-Oxidation, peroxisome, VLCFA (M00861)
  Fatty acid biosynthesis in mitochondria, animals (M00873)
  Tetrahydrobiopterin biosynthesis, GTP => BH4 (M00842)
  Arginine biosynthesis, ornithine => arginine (M00844)
  Glycogen degradation, glycogen => glucose-6P (M00855)
  Glycogen biosynthesis, glucose-1P => glycogen/starch (M00854)
  Lipoic acid biosynthesis, eukaryotes, octanoyl-ACP => dihydrolipoyl-H (M00882)
  Lipoic acid biosynthesis, animals and bacteria, octanoyl-ACP => dihydrolipoyl-H => dihydrolipoyl-E2 (M00883)
  Molybdenum cofactor biosynthesis, GTP => molybdenum cofactor (M00880)
  UDP-GlcNAc biosynthesis, eukaryotes, Fru-6P => UDP-GlcNAc (M00892)
  O-glycan biosynthesis, mannose type (core M3) (M00872)
  Pyrimidine deoxyribonucleotide biosynthesis, UDP => dTTP (M00938)
  Proline degradation, proline => glutamate (M00970)
  Proline metabolism (M00972)
  Guanine ribonucleotide degradation, GMP => Urate (M00959)
  CMP-Neu5Ac/Neu5Gc biosynthesis, animals, UDP-GlcNAc => CMP-Neu5Ac => CMP-Neu5Gc (M00955)
  Betaine metabolism, animals, betaine => glycine (M00974)
  Adenine ribonucleotide degradation, AMP => Urate (M00958)
  NAD biosynthesis, tryptophan => quinolinate => NAD (M00912)
  GDP-L-Fuc biosynthesis, GDP-Man => GDP-L-Fuc (M01016)
  GPI-anchor remodeling (M00983)
  UDP-GlcNAc biosynthesis, GlcNAc => UDP-GlcNAc (M01003)
  GDP-Man biosynthesis, Man => GDP-Man (M01015)
  GDP-L-Fuc biosynthesis, L-Fuc => GDP-L-Fuc (M01001)
  GDP-Man biosynthesis, Fru-6P => GDP-Man (M01000)
  C19-Steroid hormone biosynthesis, pregnenolone => testosterone => dihydrotestosterone (M00976)
